purine nucleobases degradation II (anaerobic) in an organism or community that the file does not name
Subsystem of filtered-Reactions.tbl (DriesClose/Validation-PaRMMoSaHN), a genome-scale metabolic model of an organism or community that the file does not name. It holds 10 reactions and 7 genes.

1. acetyl-CoA:phosphate acetyltransferase, EC 2.3.1.8
   Phosphate + Acetyl-CoA <=> CoA + Acetylphosphate  (cytosol)
   Genes: BPNJPA_08640

2. ATP:acetate phosphotransferase, EC 2.7.2.1
   ATP + Acetate <=> ADP + Acetylphosphate  (cytosol)
   Genes: BPNJPA_08635

3. 5,10-methylenetetrahydrofolate:NADP+ oxidoreductase, EC 1.5.1.5
   NADP + 5-10-Methylenetetrahydrofolate <=> NADPH + 5-10-Methenyltetrahydrofolate  (cytosol)
   Genes: BPNJPA_09025

4. 5,10-Methenyltetrahydrofolate 5-hydrolase(decyclizing), EC 3.5.4.9
   H2O + 5-10-Methenyltetrahydrofolate <=> H+ + 10-Formyltetrahydrofolate  (cytosol)
   Genes: BPNJPA_09025

5. Guanine aminohydrolase, EC 3.5.4.3
   H+ + H2O + Guanine => NH3 + XAN  (cytosol)
   Genes: BPNJPA_10805

6. L-serine ammonia-lyase, EC 4.3.1.17, 4.2.1.13
   L-Serine => Pyruvate + NH3  (cytosol)
   Genes: BPNJPA_06805 and BPNJPA_06810

7. L-Serine hydro-lyase (deaminating), EC 4.3.1.17, 4.2.1.13
   L-Serine <=> H2O + Dehydroalanine  (cytosol)
   Genes: BPNJPA_06805 and BPNJPA_06810

8. 2-Aminoacrylate aminohydrolase, EC 4.3.1.17, 4.2.1.13
   H2O + Dehydroalanine => Pyruvate + NH3  (cytosol)
   Genes: BPNJPA_06805 and BPNJPA_06810

9. 5,10-Methylenetetrahydrofolate:glycine hydroxymethyltransferase, EC 2.1.2.1
   H2O + Glycine + 5-10-Methylenetetrahydrofolate <=> L-Serine + Tetrahydrofolate  (cytosol)
   Genes: BPNJPA_09580

10. 5,10-methylenetetrahydromethanopterin:glycine hydroxymethyltransferase, EC 2.1.2.1
   L-Serine + H4MPT => H2O + Glycine + 5,10-Methylenetetrahydromethanopterin  (cytosol)
   Genes: BPNJPA_09580

Genes: BPNJPA_06805, BPNJPA_06810, BPNJPA_08640, BPNJPA_08635, BPNJPA_09580, BPNJPA_09025, BPNJPA_10805